Transport in Rhodotorula toruloides NP11 (part 6 of 7)
Subsystem of Rhodosporidium toruloides-GEM_v1.3.0 (ranaabarghout/kinGEMs), a genome-scale metabolic model of Rhodotorula toruloides NP11. It holds 1567 reactions and 129 genes.
The model file names no subsystems; reactions are grouped by the subsystem or pathway that their identifiers have in BiGG, VMH, KEGG or MetaCyc, so a group may be only a fragment of its pathway.

reaction | equation | compartment | EC | gene rule | PMID
Zinc transporter YKE4 | Zn(2+) [mitochondrion] => Zn(2+) [vacuole] | several | - | RHTO_01536 or RHTO_06491 | -
r_4195_reverse | Zn(2+) [vacuole] => Zn(2+) [mitochondrion] | several | - | RHTO_01536 or RHTO_06491 | -
Broad-range acid phosphatase DET1 (EC 3.1.3.-) (Decreased ergosterol transport protein 1) | ATP [cytoplasm] + H2O [cytoplasm] + sterols [extracellular] => ADP [cytoplasm] + H+ [cytoplasm] + phosphate [cytoplasm] + sterols [cytoplasm] | several | 3.1.3.- | RHTO_00266 or RHTO_01377 or RHTO_04120 | -
r_4225_reverse | ADP [cytoplasm] + H+ [cytoplasm] + phosphate [cytoplasm] + sterols [cytoplasm] => ATP [cytoplasm] + H2O [cytoplasm] + sterols [extracellular] | several | - | RHTO_00266 or RHTO_01377 or RHTO_04120 | -
Anion/proton exchange transporter GEF1 (CLC protein GEF1) (ClC-A) (ClC-Y1) (Voltage-gated chloride channel) [Cleaved into: GEF1 N-terminal; GEF1 C-terminal] | chloride [Golgi] => chloride [cytoplasm] | several | - | RHTO_05428 | -
r_4263_reverse | chloride [cytoplasm] => chloride [Golgi] | several | - | RHTO_05428 | -
Magnesium transporter MRS2, mitochondrial (RNA-splicing protein MRS2) | Mg(2+) [cytoplasm] => Mg(2+) [mitochondrion] | several | - | RHTO_01650 or RHTO_02485 | -
r_4327_reverse | Mg(2+) [mitochondrion] => Mg(2+) [cytoplasm] | several | - | RHTO_01650 or RHTO_02485 | -
Iron-sulfur clusters transporter ATM1, mitochondrial | ATP [mitochondrion] + H2O [mitochondrion] + porphyrin [mitochondrion] => ADP [mitochondrion] + H+ [mitochondrion] + phosphate [mitochondrion] + porphyrin [cytoplasm] | several | - | RHTO_02395 | -
r_4337_reverse | ADP [mitochondrion] + H+ [mitochondrion] + phosphate [mitochondrion] + porphyrin [cytoplasm] => ATP [mitochondrion] + H2O [mitochondrion] + porphyrin [mitochondrion] | several | - | RHTO_02395 | -
1-monoglyceride (16:0) transport, ER membrane-lipid particle | 1-monoglyceride (16:0) [endoplasmic reticulum membrane] => 1-monoglyceride (16:0) [lipid particle] | several | - | - | -
t_0570_reverse | 1-monoglyceride (16:0) [lipid particle] => 1-monoglyceride (16:0) [endoplasmic reticulum membrane] | several | - | - | -
1-monoglyceride (16:0) transport, ER membrane-vacuolar membrane | 1-monoglyceride (16:0) [endoplasmic reticulum membrane] => 1-monoglyceride (16:0) [vacuolar membrane] | several | - | - | -
t_0572_reverse | 1-monoglyceride (16:0) [vacuolar membrane] => 1-monoglyceride (16:0) [endoplasmic reticulum membrane] | several | - | - | -
1-monoglyceride (16:0) [endoplasmic reticulum membrane] SLIME rxn | 1-monoglyceride (16:0) [endoplasmic reticulum membrane] => 0.3305 1-monoglyceride backbone [lipid particle] + 0.25642 C16:0 chain [cytoplasm] | several | - | - | -
1-monoglyceride (18:0) transport, ER membrane-lipid particle | 1-monoglyceride (18:0) [endoplasmic reticulum membrane] => 1-monoglyceride (18:0) [lipid particle] | several | - | - | -
t_0571_reverse | 1-monoglyceride (18:0) [lipid particle] => 1-monoglyceride (18:0) [endoplasmic reticulum membrane] | several | - | - | -
1-monoglyceride (18:0) transport, ER membrane-vacuolar membrane | 1-monoglyceride (18:0) [endoplasmic reticulum membrane] => 1-monoglyceride (18:0) [vacuolar membrane] | several | - | - | -
t_0573_reverse | 1-monoglyceride (18:0) [vacuolar membrane] => 1-monoglyceride (18:0) [endoplasmic reticulum membrane] | several | - | - | -
1-monoglyceride (18:0) [endoplasmic reticulum membrane] SLIME rxn | 1-monoglyceride (18:0) [endoplasmic reticulum membrane] => 0.35856 1-monoglyceride backbone [lipid particle] + 0.28448 C18:0 chain [cytoplasm] | several | - | - | -
1-phosphatidyl-1D-myo-inositol (1-16:0, 2-18:2) transport, ER membrane-cytoplasm | 1-phosphatidyl-1D-myo-inositol (1-16:0, 2-18:2) [endoplasmic reticulum membrane] => 1-phosphatidyl-1D-myo-inositol (1-16:0, 2-18:2) [cytoplasm] | several | - | - | -
t_0575_reverse | 1-phosphatidyl-1D-myo-inositol (1-16:0, 2-18:2) [cytoplasm] => 1-phosphatidyl-1D-myo-inositol (1-16:0, 2-18:2) [endoplasmic reticulum membrane] | several | - | - | -
1-phosphatidyl-1D-myo-inositol (1-16:0, 2-18:2) transport, ER membrane-cell envelope | 1-phosphatidyl-1D-myo-inositol (1-16:0, 2-18:2) [endoplasmic reticulum membrane] => 1-phosphatidyl-1D-myo-inositol (1-16:0, 2-18:2) [cell envelope] | several | - | - | -
t_0581_reverse | 1-phosphatidyl-1D-myo-inositol (1-16:0, 2-18:2) [cell envelope] => 1-phosphatidyl-1D-myo-inositol (1-16:0, 2-18:2) [endoplasmic reticulum membrane] | several | - | - | -
1-phosphatidyl-1D-myo-inositol (1-16:0, 2-18:2) transport, ER membrane-Golgi membrane | 1-phosphatidyl-1D-myo-inositol (1-16:0, 2-18:2) [endoplasmic reticulum membrane] => 1-phosphatidyl-1D-myo-inositol (1-16:0, 2-18:2) [Golgi membrane] | several | - | - | -
t_0587_reverse | 1-phosphatidyl-1D-myo-inositol (1-16:0, 2-18:2) [Golgi membrane] => 1-phosphatidyl-1D-myo-inositol (1-16:0, 2-18:2) [endoplasmic reticulum membrane] | several | - | - | -
1-phosphatidyl-1D-myo-inositol (1-16:0, 2-18:2) transport, ER membrane-nucleus | 1-phosphatidyl-1D-myo-inositol (1-16:0, 2-18:2) [endoplasmic reticulum membrane] => 1-phosphatidyl-1D-myo-inositol (1-16:0, 2-18:2) [nucleus] | several | - | - | -
t_0593_reverse | 1-phosphatidyl-1D-myo-inositol (1-16:0, 2-18:2) [nucleus] => 1-phosphatidyl-1D-myo-inositol (1-16:0, 2-18:2) [endoplasmic reticulum membrane] | several | - | - | -
1-phosphatidyl-1D-myo-inositol (1-16:0, 2-18:2) transport, ER membrane-vacuolar membrane | 1-phosphatidyl-1D-myo-inositol (1-16:0, 2-18:2) [endoplasmic reticulum membrane] => 1-phosphatidyl-1D-myo-inositol (1-16:0, 2-18:2) [vacuolar membrane] | several | - | - | -
t_0599_reverse | 1-phosphatidyl-1D-myo-inositol (1-16:0, 2-18:2) [vacuolar membrane] => 1-phosphatidyl-1D-myo-inositol (1-16:0, 2-18:2) [endoplasmic reticulum membrane] | several | - | - | -
1-phosphatidyl-1D-myo-inositol (1-16:0, 2-18:2) [endoplasmic reticulum membrane] SLIME rxn | 1-phosphatidyl-1D-myo-inositol (1-16:0, 2-18:2) [endoplasmic reticulum membrane] => 0.28044 C18:2 chain [cytoplasm] + 0.83504 1-phosphatidyl-1D-myo-inositol backbone [cytoplasm] + 0.25642 C16:0 chain [cytoplasm] | several | - | - | -
1-phosphatidyl-1D-myo-inositol (1-16:0, 2-18:3) transport, ER membrane-cytoplasm | 1-phosphatidyl-1D-myo-inositol (1-16:0, 2-18:3) [endoplasmic reticulum membrane] => 1-phosphatidyl-1D-myo-inositol (1-16:0, 2-18:3) [cytoplasm] | several | - | - | -
t_0576_reverse | 1-phosphatidyl-1D-myo-inositol (1-16:0, 2-18:3) [cytoplasm] => 1-phosphatidyl-1D-myo-inositol (1-16:0, 2-18:3) [endoplasmic reticulum membrane] | several | - | - | -
1-phosphatidyl-1D-myo-inositol (1-16:0, 2-18:3) transport, ER membrane-cell envelope | 1-phosphatidyl-1D-myo-inositol (1-16:0, 2-18:3) [endoplasmic reticulum membrane] => 1-phosphatidyl-1D-myo-inositol (1-16:0, 2-18:3) [cell envelope] | several | - | - | -
t_0582_reverse | 1-phosphatidyl-1D-myo-inositol (1-16:0, 2-18:3) [cell envelope] => 1-phosphatidyl-1D-myo-inositol (1-16:0, 2-18:3) [endoplasmic reticulum membrane] | several | - | - | -
1-phosphatidyl-1D-myo-inositol (1-16:0, 2-18:3) transport, ER membrane-Golgi membrane | 1-phosphatidyl-1D-myo-inositol (1-16:0, 2-18:3) [endoplasmic reticulum membrane] => 1-phosphatidyl-1D-myo-inositol (1-16:0, 2-18:3) [Golgi membrane] | several | - | - | -
t_0588_reverse | 1-phosphatidyl-1D-myo-inositol (1-16:0, 2-18:3) [Golgi membrane] => 1-phosphatidyl-1D-myo-inositol (1-16:0, 2-18:3) [endoplasmic reticulum membrane] | several | - | - | -
1-phosphatidyl-1D-myo-inositol (1-16:0, 2-18:3) transport, ER membrane-nucleus | 1-phosphatidyl-1D-myo-inositol (1-16:0, 2-18:3) [endoplasmic reticulum membrane] => 1-phosphatidyl-1D-myo-inositol (1-16:0, 2-18:3) [nucleus] | several | - | - | -
t_0594_reverse | 1-phosphatidyl-1D-myo-inositol (1-16:0, 2-18:3) [nucleus] => 1-phosphatidyl-1D-myo-inositol (1-16:0, 2-18:3) [endoplasmic reticulum membrane] | several | - | - | -
1-phosphatidyl-1D-myo-inositol (1-16:0, 2-18:3) transport, ER membrane-vacuolar membrane | 1-phosphatidyl-1D-myo-inositol (1-16:0, 2-18:3) [endoplasmic reticulum membrane] => 1-phosphatidyl-1D-myo-inositol (1-16:0, 2-18:3) [vacuolar membrane] | several | - | - | -
t_0600_reverse | 1-phosphatidyl-1D-myo-inositol (1-16:0, 2-18:3) [vacuolar membrane] => 1-phosphatidyl-1D-myo-inositol (1-16:0, 2-18:3) [endoplasmic reticulum membrane] | several | - | - | -
1-phosphatidyl-1D-myo-inositol (1-16:0, 2-18:3) [endoplasmic reticulum membrane] SLIME rxn | 1-phosphatidyl-1D-myo-inositol (1-16:0, 2-18:3) [endoplasmic reticulum membrane] => 0.27843 C18:3 chain [cytoplasm] + 0.83303 1-phosphatidyl-1D-myo-inositol backbone [cytoplasm] + 0.25642 C16:0 chain [cytoplasm] | several | - | - | -
1-phosphatidyl-1D-myo-inositol (1-18:0, 2-18:2) transport, ER membrane-cytoplasm | 1-phosphatidyl-1D-myo-inositol (1-18:0, 2-18:2) [endoplasmic reticulum membrane] => 1-phosphatidyl-1D-myo-inositol (1-18:0, 2-18:2) [cytoplasm] | several | - | - | -
t_0578_reverse | 1-phosphatidyl-1D-myo-inositol (1-18:0, 2-18:2) [cytoplasm] => 1-phosphatidyl-1D-myo-inositol (1-18:0, 2-18:2) [endoplasmic reticulum membrane] | several | - | - | -
1-phosphatidyl-1D-myo-inositol (1-18:0, 2-18:2) transport, ER membrane-cell envelope | 1-phosphatidyl-1D-myo-inositol (1-18:0, 2-18:2) [endoplasmic reticulum membrane] => 1-phosphatidyl-1D-myo-inositol (1-18:0, 2-18:2) [cell envelope] | several | - | - | -
t_0584_reverse | 1-phosphatidyl-1D-myo-inositol (1-18:0, 2-18:2) [cell envelope] => 1-phosphatidyl-1D-myo-inositol (1-18:0, 2-18:2) [endoplasmic reticulum membrane] | several | - | - | -
1-phosphatidyl-1D-myo-inositol (1-18:0, 2-18:2) transport, ER membrane-Golgi membrane | 1-phosphatidyl-1D-myo-inositol (1-18:0, 2-18:2) [endoplasmic reticulum membrane] => 1-phosphatidyl-1D-myo-inositol (1-18:0, 2-18:2) [Golgi membrane] | several | - | - | -
t_0590_reverse | 1-phosphatidyl-1D-myo-inositol (1-18:0, 2-18:2) [Golgi membrane] => 1-phosphatidyl-1D-myo-inositol (1-18:0, 2-18:2) [endoplasmic reticulum membrane] | several | - | - | -
1-phosphatidyl-1D-myo-inositol (1-18:0, 2-18:2) transport, ER membrane-nucleus | 1-phosphatidyl-1D-myo-inositol (1-18:0, 2-18:2) [endoplasmic reticulum membrane] => 1-phosphatidyl-1D-myo-inositol (1-18:0, 2-18:2) [nucleus] | several | - | - | -
t_0596_reverse | 1-phosphatidyl-1D-myo-inositol (1-18:0, 2-18:2) [nucleus] => 1-phosphatidyl-1D-myo-inositol (1-18:0, 2-18:2) [endoplasmic reticulum membrane] | several | - | - | -
1-phosphatidyl-1D-myo-inositol (1-18:0, 2-18:2) transport, ER membrane-vacuolar membrane | 1-phosphatidyl-1D-myo-inositol (1-18:0, 2-18:2) [endoplasmic reticulum membrane] => 1-phosphatidyl-1D-myo-inositol (1-18:0, 2-18:2) [vacuolar membrane] | several | - | - | -
t_0602_reverse | 1-phosphatidyl-1D-myo-inositol (1-18:0, 2-18:2) [vacuolar membrane] => 1-phosphatidyl-1D-myo-inositol (1-18:0, 2-18:2) [endoplasmic reticulum membrane] | several | - | - | -
1-phosphatidyl-1D-myo-inositol (1-18:0, 2-18:2) [endoplasmic reticulum membrane] SLIME rxn | 1-phosphatidyl-1D-myo-inositol (1-18:0, 2-18:2) [endoplasmic reticulum membrane] => 0.28044 C18:2 chain [cytoplasm] + 0.8631 1-phosphatidyl-1D-myo-inositol backbone [cytoplasm] + 0.28448 C18:0 chain [cytoplasm] | several | - | - | -
1-phosphatidyl-1D-myo-inositol (1-18:0, 2-18:3) transport, ER membrane-cytoplasm | 1-phosphatidyl-1D-myo-inositol (1-18:0, 2-18:3) [endoplasmic reticulum membrane] => 1-phosphatidyl-1D-myo-inositol (1-18:0, 2-18:3) [cytoplasm] | several | - | - | -
t_0579_reverse | 1-phosphatidyl-1D-myo-inositol (1-18:0, 2-18:3) [cytoplasm] => 1-phosphatidyl-1D-myo-inositol (1-18:0, 2-18:3) [endoplasmic reticulum membrane] | several | - | - | -
1-phosphatidyl-1D-myo-inositol (1-18:0, 2-18:3) transport, ER membrane-cell envelope | 1-phosphatidyl-1D-myo-inositol (1-18:0, 2-18:3) [endoplasmic reticulum membrane] => 1-phosphatidyl-1D-myo-inositol (1-18:0, 2-18:3) [cell envelope] | several | - | - | -
t_0585_reverse | 1-phosphatidyl-1D-myo-inositol (1-18:0, 2-18:3) [cell envelope] => 1-phosphatidyl-1D-myo-inositol (1-18:0, 2-18:3) [endoplasmic reticulum membrane] | several | - | - | -
1-phosphatidyl-1D-myo-inositol (1-18:0, 2-18:3) transport, ER membrane-Golgi membrane | 1-phosphatidyl-1D-myo-inositol (1-18:0, 2-18:3) [endoplasmic reticulum membrane] => 1-phosphatidyl-1D-myo-inositol (1-18:0, 2-18:3) [Golgi membrane] | several | - | - | -
t_0591_reverse | 1-phosphatidyl-1D-myo-inositol (1-18:0, 2-18:3) [Golgi membrane] => 1-phosphatidyl-1D-myo-inositol (1-18:0, 2-18:3) [endoplasmic reticulum membrane] | several | - | - | -
1-phosphatidyl-1D-myo-inositol (1-18:0, 2-18:3) transport, ER membrane-nucleus | 1-phosphatidyl-1D-myo-inositol (1-18:0, 2-18:3) [endoplasmic reticulum membrane] => 1-phosphatidyl-1D-myo-inositol (1-18:0, 2-18:3) [nucleus] | several | - | - | -
t_0597_reverse | 1-phosphatidyl-1D-myo-inositol (1-18:0, 2-18:3) [nucleus] => 1-phosphatidyl-1D-myo-inositol (1-18:0, 2-18:3) [endoplasmic reticulum membrane] | several | - | - | -
1-phosphatidyl-1D-myo-inositol (1-18:0, 2-18:3) transport, ER membrane-vacuolar membrane | 1-phosphatidyl-1D-myo-inositol (1-18:0, 2-18:3) [endoplasmic reticulum membrane] => 1-phosphatidyl-1D-myo-inositol (1-18:0, 2-18:3) [vacuolar membrane] | several | - | - | -
t_0603_reverse | 1-phosphatidyl-1D-myo-inositol (1-18:0, 2-18:3) [vacuolar membrane] => 1-phosphatidyl-1D-myo-inositol (1-18:0, 2-18:3) [endoplasmic reticulum membrane] | several | - | - | -
1-phosphatidyl-1D-myo-inositol (1-18:0, 2-18:3) [endoplasmic reticulum membrane] SLIME rxn | 1-phosphatidyl-1D-myo-inositol (1-18:0, 2-18:3) [endoplasmic reticulum membrane] => 0.27843 C18:3 chain [cytoplasm] + 0.86109 1-phosphatidyl-1D-myo-inositol backbone [cytoplasm] + 0.28448 C18:0 chain [cytoplasm] | several | - | - | -
1-phosphatidyl-1D-myo-inositol 3,5-bisphosphate (1-16:0, 2-18:2) transport, vacuolar membrane-cytoplasm | 1-phosphatidyl-1D-myo-inositol 3,5-bisphosphate (1-16:0, 2-18:2) [vacuolar membrane] => 1-phosphatidyl-1D-myo-inositol 3,5-bisphosphate (1-16:0, 2-18:2) [cytoplasm] | several | - | - | -
t_0605_reverse | 1-phosphatidyl-1D-myo-inositol 3,5-bisphosphate (1-16:0, 2-18:2) [cytoplasm] => 1-phosphatidyl-1D-myo-inositol 3,5-bisphosphate (1-16:0, 2-18:2) [vacuolar membrane] | several | - | - | -
1-phosphatidyl-1D-myo-inositol 3,5-bisphosphate (1-16:0, 2-18:2) transport, vacuolar membrane-cell envelope | 1-phosphatidyl-1D-myo-inositol 3,5-bisphosphate (1-16:0, 2-18:2) [vacuolar membrane] => 1-phosphatidyl-1D-myo-inositol 3,5-bisphosphate (1-16:0, 2-18:2) [cell envelope] | several | - | - | -
t_0611_reverse | 1-phosphatidyl-1D-myo-inositol 3,5-bisphosphate (1-16:0, 2-18:2) [cell envelope] => 1-phosphatidyl-1D-myo-inositol 3,5-bisphosphate (1-16:0, 2-18:2) [vacuolar membrane] | several | - | - | -
1-phosphatidyl-1D-myo-inositol 3,5-bisphosphate (1-16:0, 2-18:3) transport, vacuolar membrane-cytoplasm | 1-phosphatidyl-1D-myo-inositol 3,5-bisphosphate (1-16:0, 2-18:3) [vacuolar membrane] => 1-phosphatidyl-1D-myo-inositol 3,5-bisphosphate (1-16:0, 2-18:3) [cytoplasm] | several | - | - | -
t_0606_reverse | 1-phosphatidyl-1D-myo-inositol 3,5-bisphosphate (1-16:0, 2-18:3) [cytoplasm] => 1-phosphatidyl-1D-myo-inositol 3,5-bisphosphate (1-16:0, 2-18:3) [vacuolar membrane] | several | - | - | -
1-phosphatidyl-1D-myo-inositol 3,5-bisphosphate (1-16:0, 2-18:3) transport, vacuolar membrane-cell envelope | 1-phosphatidyl-1D-myo-inositol 3,5-bisphosphate (1-16:0, 2-18:3) [vacuolar membrane] => 1-phosphatidyl-1D-myo-inositol 3,5-bisphosphate (1-16:0, 2-18:3) [cell envelope] | several | - | - | -
t_0612_reverse | 1-phosphatidyl-1D-myo-inositol 3,5-bisphosphate (1-16:0, 2-18:3) [cell envelope] => 1-phosphatidyl-1D-myo-inositol 3,5-bisphosphate (1-16:0, 2-18:3) [vacuolar membrane] | several | - | - | -
1-phosphatidyl-1D-myo-inositol 3,5-bisphosphate (1-18:0, 2-18:2) transport, vacuolar membrane-cytoplasm | 1-phosphatidyl-1D-myo-inositol 3,5-bisphosphate (1-18:0, 2-18:2) [vacuolar membrane] => 1-phosphatidyl-1D-myo-inositol 3,5-bisphosphate (1-18:0, 2-18:2) [cytoplasm] | several | - | - | -
t_0608_reverse | 1-phosphatidyl-1D-myo-inositol 3,5-bisphosphate (1-18:0, 2-18:2) [cytoplasm] => 1-phosphatidyl-1D-myo-inositol 3,5-bisphosphate (1-18:0, 2-18:2) [vacuolar membrane] | several | - | - | -
1-phosphatidyl-1D-myo-inositol 3,5-bisphosphate (1-18:0, 2-18:2) transport, vacuolar membrane-cell envelope | 1-phosphatidyl-1D-myo-inositol 3,5-bisphosphate (1-18:0, 2-18:2) [vacuolar membrane] => 1-phosphatidyl-1D-myo-inositol 3,5-bisphosphate (1-18:0, 2-18:2) [cell envelope] | several | - | - | -
t_0614_reverse | 1-phosphatidyl-1D-myo-inositol 3,5-bisphosphate (1-18:0, 2-18:2) [cell envelope] => 1-phosphatidyl-1D-myo-inositol 3,5-bisphosphate (1-18:0, 2-18:2) [vacuolar membrane] | several | - | - | -
1-phosphatidyl-1D-myo-inositol 3,5-bisphosphate (1-18:0, 2-18:3) transport, vacuolar membrane-cytoplasm | 1-phosphatidyl-1D-myo-inositol 3,5-bisphosphate (1-18:0, 2-18:3) [vacuolar membrane] => 1-phosphatidyl-1D-myo-inositol 3,5-bisphosphate (1-18:0, 2-18:3) [cytoplasm] | several | - | - | -
t_0609_reverse | 1-phosphatidyl-1D-myo-inositol 3,5-bisphosphate (1-18:0, 2-18:3) [cytoplasm] => 1-phosphatidyl-1D-myo-inositol 3,5-bisphosphate (1-18:0, 2-18:3) [vacuolar membrane] | several | - | - | -
1-phosphatidyl-1D-myo-inositol 3,5-bisphosphate (1-18:0, 2-18:3) transport, vacuolar membrane-cell envelope | 1-phosphatidyl-1D-myo-inositol 3,5-bisphosphate (1-18:0, 2-18:3) [vacuolar membrane] => 1-phosphatidyl-1D-myo-inositol 3,5-bisphosphate (1-18:0, 2-18:3) [cell envelope] | several | - | - | -
t_0615_reverse | 1-phosphatidyl-1D-myo-inositol 3,5-bisphosphate (1-18:0, 2-18:3) [cell envelope] => 1-phosphatidyl-1D-myo-inositol 3,5-bisphosphate (1-18:0, 2-18:3) [vacuolar membrane] | several | - | - | -
1-phosphatidyl-1D-myo-inositol 3-phosphate (1-16:0, 2-18:2) transport, vacuolar membrane-endoplasmic reticulum membrane | 1-phosphatidyl-1D-myo-inositol 3-phosphate (1-16:0, 2-18:2) [vacuolar membrane] => 1-phosphatidyl-1D-myo-inositol 3-phosphate (1-16:0, 2-18:2) [endoplasmic reticulum membrane] | several | - | - | -
t_0617_reverse | 1-phosphatidyl-1D-myo-inositol 3-phosphate (1-16:0, 2-18:2) [endoplasmic reticulum membrane] => 1-phosphatidyl-1D-myo-inositol 3-phosphate (1-16:0, 2-18:2) [vacuolar membrane] | several | - | - | -
1-phosphatidyl-1D-myo-inositol 3-phosphate (1-16:0, 2-18:2) transport, vacuolar membrane-Golgi membrane | 1-phosphatidyl-1D-myo-inositol 3-phosphate (1-16:0, 2-18:2) [vacuolar membrane] => 1-phosphatidyl-1D-myo-inositol 3-phosphate (1-16:0, 2-18:2) [Golgi membrane] | several | - | - | -
t_0623_reverse | 1-phosphatidyl-1D-myo-inositol 3-phosphate (1-16:0, 2-18:2) [Golgi membrane] => 1-phosphatidyl-1D-myo-inositol 3-phosphate (1-16:0, 2-18:2) [vacuolar membrane] | several | - | - | -
1-phosphatidyl-1D-myo-inositol 3-phosphate (1-16:0, 2-18:3) transport, vacuolar membrane-endoplasmic reticulum membrane | 1-phosphatidyl-1D-myo-inositol 3-phosphate (1-16:0, 2-18:3) [vacuolar membrane] => 1-phosphatidyl-1D-myo-inositol 3-phosphate (1-16:0, 2-18:3) [endoplasmic reticulum membrane] | several | - | - | -
t_0618_reverse | 1-phosphatidyl-1D-myo-inositol 3-phosphate (1-16:0, 2-18:3) [endoplasmic reticulum membrane] => 1-phosphatidyl-1D-myo-inositol 3-phosphate (1-16:0, 2-18:3) [vacuolar membrane] | several | - | - | -
1-phosphatidyl-1D-myo-inositol 3-phosphate (1-16:0, 2-18:3) transport, vacuolar membrane-Golgi membrane | 1-phosphatidyl-1D-myo-inositol 3-phosphate (1-16:0, 2-18:3) [vacuolar membrane] => 1-phosphatidyl-1D-myo-inositol 3-phosphate (1-16:0, 2-18:3) [Golgi membrane] | several | - | - | -
t_0624_reverse | 1-phosphatidyl-1D-myo-inositol 3-phosphate (1-16:0, 2-18:3) [Golgi membrane] => 1-phosphatidyl-1D-myo-inositol 3-phosphate (1-16:0, 2-18:3) [vacuolar membrane] | several | - | - | -
1-phosphatidyl-1D-myo-inositol 3-phosphate (1-18:0, 2-18:2) transport, vacuolar membrane-endoplasmic reticulum membrane | 1-phosphatidyl-1D-myo-inositol 3-phosphate (1-18:0, 2-18:2) [vacuolar membrane] => 1-phosphatidyl-1D-myo-inositol 3-phosphate (1-18:0, 2-18:2) [endoplasmic reticulum membrane] | several | - | - | -
t_0620_reverse | 1-phosphatidyl-1D-myo-inositol 3-phosphate (1-18:0, 2-18:2) [endoplasmic reticulum membrane] => 1-phosphatidyl-1D-myo-inositol 3-phosphate (1-18:0, 2-18:2) [vacuolar membrane] | several | - | - | -
1-phosphatidyl-1D-myo-inositol 3-phosphate (1-18:0, 2-18:2) transport, vacuolar membrane-Golgi membrane | 1-phosphatidyl-1D-myo-inositol 3-phosphate (1-18:0, 2-18:2) [vacuolar membrane] => 1-phosphatidyl-1D-myo-inositol 3-phosphate (1-18:0, 2-18:2) [Golgi membrane] | several | - | - | -
t_0626_reverse | 1-phosphatidyl-1D-myo-inositol 3-phosphate (1-18:0, 2-18:2) [Golgi membrane] => 1-phosphatidyl-1D-myo-inositol 3-phosphate (1-18:0, 2-18:2) [vacuolar membrane] | several | - | - | -
1-phosphatidyl-1D-myo-inositol 3-phosphate (1-18:0, 2-18:3) transport, vacuolar membrane-endoplasmic reticulum membrane | 1-phosphatidyl-1D-myo-inositol 3-phosphate (1-18:0, 2-18:3) [vacuolar membrane] => 1-phosphatidyl-1D-myo-inositol 3-phosphate (1-18:0, 2-18:3) [endoplasmic reticulum membrane] | several | - | - | -
t_0621_reverse | 1-phosphatidyl-1D-myo-inositol 3-phosphate (1-18:0, 2-18:3) [endoplasmic reticulum membrane] => 1-phosphatidyl-1D-myo-inositol 3-phosphate (1-18:0, 2-18:3) [vacuolar membrane] | several | - | - | -
1-phosphatidyl-1D-myo-inositol 3-phosphate (1-18:0, 2-18:3) transport, vacuolar membrane-Golgi membrane | 1-phosphatidyl-1D-myo-inositol 3-phosphate (1-18:0, 2-18:3) [vacuolar membrane] => 1-phosphatidyl-1D-myo-inositol 3-phosphate (1-18:0, 2-18:3) [Golgi membrane] | several | - | - | -
t_0627_reverse | 1-phosphatidyl-1D-myo-inositol 3-phosphate (1-18:0, 2-18:3) [Golgi membrane] => 1-phosphatidyl-1D-myo-inositol 3-phosphate (1-18:0, 2-18:3) [vacuolar membrane] | several | - | - | -
1-phosphatidyl-1D-myo-inositol 4,5-bisphosphate (1-16:0, 2-18:1) transport, cytoplasm-cell envelope | 1-phosphatidyl-1D-myo-inositol 4,5-bisphosphate (1-16:0, 2-18:1) [cytoplasm] => 1-phosphatidyl-1D-myo-inositol 4,5-bisphosphate (1-16:0, 2-18:1) [cell envelope] | several | - | - | -
t_0628_reverse | 1-phosphatidyl-1D-myo-inositol 4,5-bisphosphate (1-16:0, 2-18:1) [cell envelope] => 1-phosphatidyl-1D-myo-inositol 4,5-bisphosphate (1-16:0, 2-18:1) [cytoplasm] | several | - | - | -
1-phosphatidyl-1D-myo-inositol 4,5-bisphosphate (1-16:0, 2-18:1) transport, cytoplasm-endoplasmic reticulum membrane | 1-phosphatidyl-1D-myo-inositol 4,5-bisphosphate (1-16:0, 2-18:1) [cytoplasm] => 1-phosphatidyl-1D-myo-inositol 4,5-bisphosphate (1-16:0, 2-18:1) [endoplasmic reticulum membrane] | several | - | - | -
t_0634_reverse | 1-phosphatidyl-1D-myo-inositol 4,5-bisphosphate (1-16:0, 2-18:1) [endoplasmic reticulum membrane] => 1-phosphatidyl-1D-myo-inositol 4,5-bisphosphate (1-16:0, 2-18:1) [cytoplasm] | several | - | - | -
1-phosphatidyl-1D-myo-inositol 4,5-bisphosphate (1-16:0, 2-18:1) transport, cytoplasm-nucleus | 1-phosphatidyl-1D-myo-inositol 4,5-bisphosphate (1-16:0, 2-18:1) [cytoplasm] => 1-phosphatidyl-1D-myo-inositol 4,5-bisphosphate (1-16:0, 2-18:1) [nucleus] | several | - | - | -
t_0640_reverse | 1-phosphatidyl-1D-myo-inositol 4,5-bisphosphate (1-16:0, 2-18:1) [nucleus] => 1-phosphatidyl-1D-myo-inositol 4,5-bisphosphate (1-16:0, 2-18:1) [cytoplasm] | several | - | - | -
1-phosphatidyl-1D-myo-inositol 4,5-bisphosphate (1-16:0, 2-18:2) transport, cytoplasm-cell envelope | 1-phosphatidyl-1D-myo-inositol 4,5-bisphosphate (1-16:0, 2-18:2) [cytoplasm] => 1-phosphatidyl-1D-myo-inositol 4,5-bisphosphate (1-16:0, 2-18:2) [cell envelope] | several | - | - | -
t_0629_reverse | 1-phosphatidyl-1D-myo-inositol 4,5-bisphosphate (1-16:0, 2-18:2) [cell envelope] => 1-phosphatidyl-1D-myo-inositol 4,5-bisphosphate (1-16:0, 2-18:2) [cytoplasm] | several | - | - | -
1-phosphatidyl-1D-myo-inositol 4,5-bisphosphate (1-16:0, 2-18:2) transport, cytoplasm-endoplasmic reticulum membrane | 1-phosphatidyl-1D-myo-inositol 4,5-bisphosphate (1-16:0, 2-18:2) [cytoplasm] => 1-phosphatidyl-1D-myo-inositol 4,5-bisphosphate (1-16:0, 2-18:2) [endoplasmic reticulum membrane] | several | - | - | -
t_0635_reverse | 1-phosphatidyl-1D-myo-inositol 4,5-bisphosphate (1-16:0, 2-18:2) [endoplasmic reticulum membrane] => 1-phosphatidyl-1D-myo-inositol 4,5-bisphosphate (1-16:0, 2-18:2) [cytoplasm] | several | - | - | -
1-phosphatidyl-1D-myo-inositol 4,5-bisphosphate (1-16:0, 2-18:2) transport, cytoplasm-nucleus | 1-phosphatidyl-1D-myo-inositol 4,5-bisphosphate (1-16:0, 2-18:2) [cytoplasm] => 1-phosphatidyl-1D-myo-inositol 4,5-bisphosphate (1-16:0, 2-18:2) [nucleus] | several | - | - | -
t_0641_reverse | 1-phosphatidyl-1D-myo-inositol 4,5-bisphosphate (1-16:0, 2-18:2) [nucleus] => 1-phosphatidyl-1D-myo-inositol 4,5-bisphosphate (1-16:0, 2-18:2) [cytoplasm] | several | - | - | -
1-phosphatidyl-1D-myo-inositol 4,5-bisphosphate (1-16:0, 2-18:3) transport, cytoplasm-cell envelope | 1-phosphatidyl-1D-myo-inositol 4,5-bisphosphate (1-16:0, 2-18:3) [cytoplasm] => 1-phosphatidyl-1D-myo-inositol 4,5-bisphosphate (1-16:0, 2-18:3) [cell envelope] | several | - | - | -
t_0630_reverse | 1-phosphatidyl-1D-myo-inositol 4,5-bisphosphate (1-16:0, 2-18:3) [cell envelope] => 1-phosphatidyl-1D-myo-inositol 4,5-bisphosphate (1-16:0, 2-18:3) [cytoplasm] | several | - | - | -
1-phosphatidyl-1D-myo-inositol 4,5-bisphosphate (1-16:0, 2-18:3) transport, cytoplasm-endoplasmic reticulum membrane | 1-phosphatidyl-1D-myo-inositol 4,5-bisphosphate (1-16:0, 2-18:3) [cytoplasm] => 1-phosphatidyl-1D-myo-inositol 4,5-bisphosphate (1-16:0, 2-18:3) [endoplasmic reticulum membrane] | several | - | - | -
t_0636_reverse | 1-phosphatidyl-1D-myo-inositol 4,5-bisphosphate (1-16:0, 2-18:3) [endoplasmic reticulum membrane] => 1-phosphatidyl-1D-myo-inositol 4,5-bisphosphate (1-16:0, 2-18:3) [cytoplasm] | several | - | - | -
1-phosphatidyl-1D-myo-inositol 4,5-bisphosphate (1-16:0, 2-18:3) transport, cytoplasm-nucleus | 1-phosphatidyl-1D-myo-inositol 4,5-bisphosphate (1-16:0, 2-18:3) [cytoplasm] => 1-phosphatidyl-1D-myo-inositol 4,5-bisphosphate (1-16:0, 2-18:3) [nucleus] | several | - | - | -
t_0642_reverse | 1-phosphatidyl-1D-myo-inositol 4,5-bisphosphate (1-16:0, 2-18:3) [nucleus] => 1-phosphatidyl-1D-myo-inositol 4,5-bisphosphate (1-16:0, 2-18:3) [cytoplasm] | several | - | - | -
1-phosphatidyl-1D-myo-inositol 4,5-bisphosphate (1-18:0, 2-18:1) transport, cytoplasm-cell envelope | 1-phosphatidyl-1D-myo-inositol 4,5-bisphosphate (1-18:0, 2-18:1) [cytoplasm] => 1-phosphatidyl-1D-myo-inositol 4,5-bisphosphate (1-18:0, 2-18:1) [cell envelope] | several | - | - | -
t_0631_reverse | 1-phosphatidyl-1D-myo-inositol 4,5-bisphosphate (1-18:0, 2-18:1) [cell envelope] => 1-phosphatidyl-1D-myo-inositol 4,5-bisphosphate (1-18:0, 2-18:1) [cytoplasm] | several | - | - | -
1-phosphatidyl-1D-myo-inositol 4,5-bisphosphate (1-18:0, 2-18:1) transport, cytoplasm-endoplasmic reticulum membrane | 1-phosphatidyl-1D-myo-inositol 4,5-bisphosphate (1-18:0, 2-18:1) [cytoplasm] => 1-phosphatidyl-1D-myo-inositol 4,5-bisphosphate (1-18:0, 2-18:1) [endoplasmic reticulum membrane] | several | - | - | -
t_0637_reverse | 1-phosphatidyl-1D-myo-inositol 4,5-bisphosphate (1-18:0, 2-18:1) [endoplasmic reticulum membrane] => 1-phosphatidyl-1D-myo-inositol 4,5-bisphosphate (1-18:0, 2-18:1) [cytoplasm] | several | - | - | -
1-phosphatidyl-1D-myo-inositol 4,5-bisphosphate (1-18:0, 2-18:1) transport, cytoplasm-nucleus | 1-phosphatidyl-1D-myo-inositol 4,5-bisphosphate (1-18:0, 2-18:1) [cytoplasm] => 1-phosphatidyl-1D-myo-inositol 4,5-bisphosphate (1-18:0, 2-18:1) [nucleus] | several | - | - | -
t_0643_reverse | 1-phosphatidyl-1D-myo-inositol 4,5-bisphosphate (1-18:0, 2-18:1) [nucleus] => 1-phosphatidyl-1D-myo-inositol 4,5-bisphosphate (1-18:0, 2-18:1) [cytoplasm] | several | - | - | -
1-phosphatidyl-1D-myo-inositol 4,5-bisphosphate (1-18:0, 2-18:2) transport, cytoplasm-cell envelope | 1-phosphatidyl-1D-myo-inositol 4,5-bisphosphate (1-18:0, 2-18:2) [cytoplasm] => 1-phosphatidyl-1D-myo-inositol 4,5-bisphosphate (1-18:0, 2-18:2) [cell envelope] | several | - | - | -
t_0632_reverse | 1-phosphatidyl-1D-myo-inositol 4,5-bisphosphate (1-18:0, 2-18:2) [cell envelope] => 1-phosphatidyl-1D-myo-inositol 4,5-bisphosphate (1-18:0, 2-18:2) [cytoplasm] | several | - | - | -
1-phosphatidyl-1D-myo-inositol 4,5-bisphosphate (1-18:0, 2-18:2) transport, cytoplasm-endoplasmic reticulum membrane | 1-phosphatidyl-1D-myo-inositol 4,5-bisphosphate (1-18:0, 2-18:2) [cytoplasm] => 1-phosphatidyl-1D-myo-inositol 4,5-bisphosphate (1-18:0, 2-18:2) [endoplasmic reticulum membrane] | several | - | - | -
t_0638_reverse | 1-phosphatidyl-1D-myo-inositol 4,5-bisphosphate (1-18:0, 2-18:2) [endoplasmic reticulum membrane] => 1-phosphatidyl-1D-myo-inositol 4,5-bisphosphate (1-18:0, 2-18:2) [cytoplasm] | several | - | - | -
1-phosphatidyl-1D-myo-inositol 4,5-bisphosphate (1-18:0, 2-18:2) transport, cytoplasm-nucleus | 1-phosphatidyl-1D-myo-inositol 4,5-bisphosphate (1-18:0, 2-18:2) [cytoplasm] => 1-phosphatidyl-1D-myo-inositol 4,5-bisphosphate (1-18:0, 2-18:2) [nucleus] | several | - | - | -
t_0644_reverse | 1-phosphatidyl-1D-myo-inositol 4,5-bisphosphate (1-18:0, 2-18:2) [nucleus] => 1-phosphatidyl-1D-myo-inositol 4,5-bisphosphate (1-18:0, 2-18:2) [cytoplasm] | several | - | - | -
1-phosphatidyl-1D-myo-inositol 4,5-bisphosphate (1-18:0, 2-18:3) transport, cytoplasm-cell envelope | 1-phosphatidyl-1D-myo-inositol 4,5-bisphosphate (1-18:0, 2-18:3) [cytoplasm] => 1-phosphatidyl-1D-myo-inositol 4,5-bisphosphate (1-18:0, 2-18:3) [cell envelope] | several | - | - | -
t_0633_reverse | 1-phosphatidyl-1D-myo-inositol 4,5-bisphosphate (1-18:0, 2-18:3) [cell envelope] => 1-phosphatidyl-1D-myo-inositol 4,5-bisphosphate (1-18:0, 2-18:3) [cytoplasm] | several | - | - | -
1-phosphatidyl-1D-myo-inositol 4,5-bisphosphate (1-18:0, 2-18:3) transport, cytoplasm-endoplasmic reticulum membrane | 1-phosphatidyl-1D-myo-inositol 4,5-bisphosphate (1-18:0, 2-18:3) [cytoplasm] => 1-phosphatidyl-1D-myo-inositol 4,5-bisphosphate (1-18:0, 2-18:3) [endoplasmic reticulum membrane] | several | - | - | -
t_0639_reverse | 1-phosphatidyl-1D-myo-inositol 4,5-bisphosphate (1-18:0, 2-18:3) [endoplasmic reticulum membrane] => 1-phosphatidyl-1D-myo-inositol 4,5-bisphosphate (1-18:0, 2-18:3) [cytoplasm] | several | - | - | -
1-phosphatidyl-1D-myo-inositol 4,5-bisphosphate (1-18:0, 2-18:3) transport, cytoplasm-nucleus | 1-phosphatidyl-1D-myo-inositol 4,5-bisphosphate (1-18:0, 2-18:3) [cytoplasm] => 1-phosphatidyl-1D-myo-inositol 4,5-bisphosphate (1-18:0, 2-18:3) [nucleus] | several | - | - | -
t_0645_reverse | 1-phosphatidyl-1D-myo-inositol 4,5-bisphosphate (1-18:0, 2-18:3) [nucleus] => 1-phosphatidyl-1D-myo-inositol 4,5-bisphosphate (1-18:0, 2-18:3) [cytoplasm] | several | - | - | -
1-phosphatidyl-1D-myo-inositol 4-phosphate (1-16:0, 2-18:2) transport, cell envelope-cytoplasm | 1-phosphatidyl-1D-myo-inositol 4-phosphate (1-16:0, 2-18:2) [cell envelope] => 1-phosphatidyl-1D-myo-inositol 4-phosphate (1-16:0, 2-18:2) [cytoplasm] | several | - | - | -
t_0647_reverse | 1-phosphatidyl-1D-myo-inositol 4-phosphate (1-16:0, 2-18:2) [cytoplasm] => 1-phosphatidyl-1D-myo-inositol 4-phosphate (1-16:0, 2-18:2) [cell envelope] | several | - | - | -
1-phosphatidyl-1D-myo-inositol 4-phosphate (1-16:0, 2-18:2) transport, cell envelope-endoplasmic reticulum membrane | 1-phosphatidyl-1D-myo-inositol 4-phosphate (1-16:0, 2-18:2) [cell envelope] => 1-phosphatidyl-1D-myo-inositol 4-phosphate (1-16:0, 2-18:2) [endoplasmic reticulum membrane] | several | - | - | -
t_0653_reverse | 1-phosphatidyl-1D-myo-inositol 4-phosphate (1-16:0, 2-18:2) [endoplasmic reticulum membrane] => 1-phosphatidyl-1D-myo-inositol 4-phosphate (1-16:0, 2-18:2) [cell envelope] | several | - | - | -
1-phosphatidyl-1D-myo-inositol 4-phosphate (1-16:0, 2-18:3) transport, cell envelope-cytoplasm | 1-phosphatidyl-1D-myo-inositol 4-phosphate (1-16:0, 2-18:3) [cell envelope] => 1-phosphatidyl-1D-myo-inositol 4-phosphate (1-16:0, 2-18:3) [cytoplasm] | several | - | - | -
t_0648_reverse | 1-phosphatidyl-1D-myo-inositol 4-phosphate (1-16:0, 2-18:3) [cytoplasm] => 1-phosphatidyl-1D-myo-inositol 4-phosphate (1-16:0, 2-18:3) [cell envelope] | several | - | - | -
1-phosphatidyl-1D-myo-inositol 4-phosphate (1-16:0, 2-18:3) transport, cell envelope-endoplasmic reticulum membrane | 1-phosphatidyl-1D-myo-inositol 4-phosphate (1-16:0, 2-18:3) [cell envelope] => 1-phosphatidyl-1D-myo-inositol 4-phosphate (1-16:0, 2-18:3) [endoplasmic reticulum membrane] | several | - | - | -
t_0654_reverse | 1-phosphatidyl-1D-myo-inositol 4-phosphate (1-16:0, 2-18:3) [endoplasmic reticulum membrane] => 1-phosphatidyl-1D-myo-inositol 4-phosphate (1-16:0, 2-18:3) [cell envelope] | several | - | - | -
1-phosphatidyl-1D-myo-inositol 4-phosphate (1-18:0, 2-18:2) transport, cell envelope-cytoplasm | 1-phosphatidyl-1D-myo-inositol 4-phosphate (1-18:0, 2-18:2) [cell envelope] => 1-phosphatidyl-1D-myo-inositol 4-phosphate (1-18:0, 2-18:2) [cytoplasm] | several | - | - | -
t_0650_reverse | 1-phosphatidyl-1D-myo-inositol 4-phosphate (1-18:0, 2-18:2) [cytoplasm] => 1-phosphatidyl-1D-myo-inositol 4-phosphate (1-18:0, 2-18:2) [cell envelope] | several | - | - | -
1-phosphatidyl-1D-myo-inositol 4-phosphate (1-18:0, 2-18:2) transport, cell envelope-endoplasmic reticulum membrane | 1-phosphatidyl-1D-myo-inositol 4-phosphate (1-18:0, 2-18:2) [cell envelope] => 1-phosphatidyl-1D-myo-inositol 4-phosphate (1-18:0, 2-18:2) [endoplasmic reticulum membrane] | several | - | - | -
t_0656_reverse | 1-phosphatidyl-1D-myo-inositol 4-phosphate (1-18:0, 2-18:2) [endoplasmic reticulum membrane] => 1-phosphatidyl-1D-myo-inositol 4-phosphate (1-18:0, 2-18:2) [cell envelope] | several | - | - | -
1-phosphatidyl-1D-myo-inositol 4-phosphate (1-18:0, 2-18:3) transport, cell envelope-cytoplasm | 1-phosphatidyl-1D-myo-inositol 4-phosphate (1-18:0, 2-18:3) [cell envelope] => 1-phosphatidyl-1D-myo-inositol 4-phosphate (1-18:0, 2-18:3) [cytoplasm] | several | - | - | -
t_0651_reverse | 1-phosphatidyl-1D-myo-inositol 4-phosphate (1-18:0, 2-18:3) [cytoplasm] => 1-phosphatidyl-1D-myo-inositol 4-phosphate (1-18:0, 2-18:3) [cell envelope] | several | - | - | -
1-phosphatidyl-1D-myo-inositol 4-phosphate (1-18:0, 2-18:3) transport, cell envelope-endoplasmic reticulum membrane | 1-phosphatidyl-1D-myo-inositol 4-phosphate (1-18:0, 2-18:3) [cell envelope] => 1-phosphatidyl-1D-myo-inositol 4-phosphate (1-18:0, 2-18:3) [endoplasmic reticulum membrane] | several | - | - | -
t_0657_reverse | 1-phosphatidyl-1D-myo-inositol 4-phosphate (1-18:0, 2-18:3) [endoplasmic reticulum membrane] => 1-phosphatidyl-1D-myo-inositol 4-phosphate (1-18:0, 2-18:3) [cell envelope] | several | - | - | -
phosphatidate (1-16:0, 2-18:2) transport, ER membrane-cell envelope | phosphatidate (1-16:0, 2-18:2) [endoplasmic reticulum membrane] => phosphatidate (1-16:0, 2-18:2) [cell envelope] | several | - | - | -
t_0695_reverse | phosphatidate (1-16:0, 2-18:2) [cell envelope] => phosphatidate (1-16:0, 2-18:2) [endoplasmic reticulum membrane] | several | - | - | -
phosphatidate (1-16:0, 2-18:2) transport, ER membrane-Golgi membrane | phosphatidate (1-16:0, 2-18:2) [endoplasmic reticulum membrane] => phosphatidate (1-16:0, 2-18:2) [Golgi membrane] | several | - | - | -
t_0701_reverse | phosphatidate (1-16:0, 2-18:2) [Golgi membrane] => phosphatidate (1-16:0, 2-18:2) [endoplasmic reticulum membrane] | several | - | - | -
phosphatidate (1-16:0, 2-18:2) transport, ER membrane-mitochondrial membrane | phosphatidate (1-16:0, 2-18:2) [endoplasmic reticulum membrane] => phosphatidate (1-16:0, 2-18:2) [mitochondrial membrane] | several | - | - | -
t_0707_reverse | phosphatidate (1-16:0, 2-18:2) [mitochondrial membrane] => phosphatidate (1-16:0, 2-18:2) [endoplasmic reticulum membrane] | several | - | - | -
phosphatidate (1-16:0, 2-18:2) transport, ER membrane-vacuolar membrane | phosphatidate (1-16:0, 2-18:2) [endoplasmic reticulum membrane] => phosphatidate (1-16:0, 2-18:2) [vacuolar membrane] | several | - | - | -
t_0713_reverse | phosphatidate (1-16:0, 2-18:2) [vacuolar membrane] => phosphatidate (1-16:0, 2-18:2) [endoplasmic reticulum membrane] | several | - | - | -